# Cardiolipin Biosynthesis CL(16:0/22:6(4Z,7Z,10Z,13Z,16Z,19Z)/14:0/18:4(6Z,9Z,12Z,15Z)) (SMP0208132)

Organism: Homo sapiens
Category: Metabolite Pathway / Metabolic

## Summary
Cardiolipin (CL) is an important component of the inner mitochondrial membrane where it constitutes about 20% of the total lipid composition. It is essential for the optimal function of numerous enzymes that are involved in mitochondrial energy metabolism (Wikipedia). Cardiolipin biosynthesis occurs mainly in the mitochondria, but there also exists an alternative synthesis route for CDP-diacylglycerol that takes place in the endoplasmic reticulum. This second route may supplement this pathway. All membrane-localized enzymes are coloured dark green in the image. First, dihydroxyacetone phosphate (or glycerone phosphate) from glycolysis is used by the cytosolic enzyme glycerol-3-phosphate dehydrogenase [NAD(+)] to synthesize sn-glycerol 3-phosphate. Second, the mitochondrial outer membrane enzyme glycerol-3-phosphate acyltransferase esterifies an acyl-group to the sn-1 position of sn-glycerol 3-phosphate to form 1-acyl-sn-glycerol 3-phosphate (lysophosphatidic acid or LPA). Third, the enzyme 1-acyl-sn-glycerol-3-phosphate acyltransferase converts LPA into phosphatidic acid (PA or 1,2-diacyl-sn-glycerol 3-phosphate) by esterifying an acyl-group to the sn-2 position of the glycerol backbone. PA is then transferred to the inner mitochondrial membrane to continue cardiolipin synthesis. Fourth, magnesium-dependent phosphatidate cytidylyltransferase catalyzes the conversion of PA into CDP-diacylglycerol. Fifth, CDP-diacylglycerol--glycerol-3-phosphate 3-phosphatidyltransferase synthesizes phosphatidylglycerophosphate (PGP). Sixth, phosphatidylglycerophosphatase and protein-tyrosine phosphatase dephosphorylates PGP to form phosphatidylglycerol (PG). Last, cardiolipin synthase catalyzes the synthesis of cardiolipin by transferring a phosphatidyl group from a second CDP-diacylglycerol to PG. It requires a divalent metal cation cofactor.

## Reactions among these elements
1. Dihydroxyacetone phosphate + NADH => Glycerol 3-phosphate + NAD; enzyme: Glycerol-3-phosphate dehydrogenase [NAD(+)], cytoplasmic (GPD1)
2. LysoPA(16:0/0:0) + Docosahexaenoyl-CoA => PA(16:0/22:6(4Z,7Z,10Z,13Z,16Z,19Z)) + Coenzyme A; enzyme: 1-Acyl-sn-glycerol-3-phosphate acyltransferase epsilon (AGPAT5)
3. Cytidine triphosphate + PA(16:0/22:6(4Z,7Z,10Z,13Z,16Z,19Z)) => Pyrophosphate + CDP-DG(16:0/22:6(4Z,7Z,10Z,13Z,16Z,19Z)); enzyme: Phosphatidate cytidylyltransferase 2 (CDS2)
4. CDP-DG(16:0/22:6(4Z,7Z,10Z,13Z,16Z,19Z)) + Glycerol 3-phosphate => PGP(16:0/22:6(4Z,7Z,10Z,13Z,16Z,19Z)) + Cytidine monophosphate; enzyme: CDP-diacylglycerol--glycerol-3-phosphate 3-phosphatidyltransferase, mitochondrial (PGS1)

## Proteins
Glycerol-3-phosphate dehydrogenase [NAD(+)], cytoplasmic (GPD1, P21695); 1-Acyl-sn-glycerol-3-phosphate acyltransferase epsilon (AGPAT5, Q9NUQ2); Phosphatidate cytidylyltransferase 2 (CDS2, O95674); CDP-diacylglycerol--glycerol-3-phosphate 3-phosphatidyltransferase, mitochondrial (PGS1, Q32NB8); Phosphatidylglycerophosphatase and protein-tyrosine phosphatase 1 (PTPMT1, Q8WUK0); Cardiolipin synthase (CRLS1, Q9UJA2); Glycerol-3-phosphate acyltransferase

## Genes in the diagram
GPAM

## Metabolites
CDP-DG(16:0/22:6(4Z,7Z,10Z,13Z,16Z,19Z)); Coenzyme A; Cytidine monophosphate; Cytidine triphosphate; Dihydroxyacetone phosphate; Docosahexaenoyl-CoA; Glycerol 3-phosphate; Hydrogen Ion; LysoPA(16:0/0:0); NAD; NADH; PA(16:0/22:6(4Z,7Z,10Z,13Z,16Z,19Z)); PG(16:0/16:0); PGP(16:0/22:6(4Z,7Z,10Z,13Z,16Z,19Z)); Phosphate; Pyrophosphate; Water

## References
PMID 16678169, PMID 21173190, PMID 22409430, PMID 18238778, PMID 24549054, PMID 7772607, PMID 14702039, PMID 17974005